Cardiolipin Biosynthesis CL(18:2(9Z,12Z)/18:1(9Z)/20:4(5Z,8Z,11Z,14Z)/18:1(9Z)) (SMP0029375, PW030252)

Organism: Homo sapiens
Category: Metabolite Pathway / Metabolic

Description:
Cardiolipin (CL) is an important component of the inner mitochondrial membrane where it constitutes about 20% of the total lipid composition. It is essential for the optimal function of numerous enzymes that are involved in mitochondrial energy metabolism. (Wikipedia) Cardiolipin biosynthesis occurs mainly in the mitochondria, but there also exists an alternative synthesis route for CDP-diacylglycerol that takes place in the endoplasmic reticulum. This second route may supplement this pathway. All membrane-localized enzymes are coloured dark green in the image. First, dihydroxyacetone phosphate (or glycerone phosphate) from glycolysis is used by the cytosolic enzyme glycerol-3-phosphate dehydrogenase [NAD(+)] to synthesize sn-glycerol 3-phosphate. Second, the mitochondrial outer membrane enzyme glycerol-3-phosphate acyltransferase esterifies an acyl-group to the sn-1 position of sn-glycerol 3-phosphate to form 1-acyl-sn-glycerol 3-phosphate (lysophosphatidic acid or LPA). Third, the enzyme 1-acyl-sn-glycerol-3-phosphate acyltransferase converts LPA into phosphatidic acid (PA or 1,2-diacyl-sn-glycerol 3-phosphate) by esterifying an acyl-group to the sn-2 position of the glycerol backbone. PA is then transferred to the inner mitochondrial membrane to continue cardiolipin synthesis. Fourth, magnesium-dependent phosphatidate cytidylyltransferase catalyzes the conversion of PA into CDP-diacylglycerol. Fifth, CDP-diacylglycerol--glycerol-3-phosphate 3-phosphatidyltransferase synthesizes phosphatidylglycerophosphate (PGP). Sixth, phosphatidylglycerophosphatase and protein-tyrosine phosphatase dephosphorylates PGP to form phosphatidylglycerol (PG). Last, cardiolipin synthase catalyzes the synthesis of cardiolipin by transferring a phosphatidyl group from a second CDP-diacylglycerol to PG. It requires a divalent metal cation cofactor.

Steps:
1. NADH + Dihydroxyacetone phosphate + Hydrogen Ion => NAD + Glycerol 3-phosphate; enzyme: Glycerol-3-phosphate dehydrogenase [NAD(+)], cytoplasmic (GPD1)
2. Linoleoyl-CoA + Glycerol 3-phosphate => Coenzyme A + LPA(18:2(9Z,12Z)/0:0); enzyme: Glycerol-3-phosphate acyltransferase 1, mitochondrial (GPAM)
3. Oleoyl-CoA + LPA(18:2(9Z,12Z)/0:0) => Coenzyme A + PA(18:2(9Z,12Z)/18:1(9Z)); enzyme: 1-acyl-sn-glycerol-3-phosphate acyltransferase epsilon (AGPAT5)
4. Cytidine triphosphate + PA(18:2(9Z,12Z)/18:1(9Z)) => CDP-DG(18:2(9Z,12Z)/18:1(9Z)) + Pyrophosphate; enzyme: Phosphatidate cytidylyltransferase 2 (CDS2); EC 2.7.7.41
5. CDP-DG(18:2(9Z,12Z)/18:1(9Z)) + Glycerol 3-phosphate => Cytidine monophosphate + PGP(18:2(9Z,12Z)/18:1(9Z)); enzyme: CDP-diacylglycerol--glycerol-3-phosphate 3-phosphatidyltransferase, mitochondrial (PGS1); EC 2.7.8.5
6. Water + PGP(18:2(9Z,12Z)/18:1(9Z)) => PG(18:2(9Z,12Z)/18:1(9Z)) + Phosphate; enzyme: Phosphatidylglycerophosphatase and protein-tyrosine phosphatase 1 (PTPMT1)
7. PG(18:2(9Z,12Z)/18:1(9Z)) + CDP-DG(20:4(5Z,8Z,11Z,14Z)/18:1(9Z)) => Cytidine monophosphate + CL(18:2(9Z,12Z)/18:1(9Z)/20:4(5Z,8Z,11Z,14Z)/18:1(9Z)); enzyme: Cardiolipin synthase (CRLS1)

Linked pathways:
Glycolysis via Dihydroxyacetone phosphate

Proteins:
Phosphatidate cytidylyltransferase 2 (CDS2, O95674); Cardiolipin synthase (CRLS1, Q9UJA2); CDP-diacylglycerol--glycerol-3-phosphate 3-phosphatidyltransferase, mitochondrial (PGS1, Q32NB8); Glycerol-3-phosphate acyltransferase 1, mitochondrial (GPAM, Q9HCL2); Glycerol-3-phosphate dehydrogenase [NAD(+)], cytoplasmic (GPD1, P21695); Phosphatidylglycerophosphatase and protein-tyrosine phosphatase 1 (PTPMT1, Q8WUK0); 1-acyl-sn-glycerol-3-phosphate acyltransferase epsilon (AGPAT5, Q9NUQ2)

Metabolites:
CDP-DG(18:2(9Z,12Z)/18:1(9Z)); CDP-DG(20:4(5Z,8Z,11Z,14Z)/18:1(9Z)); CL(18:2(9Z,12Z)/18:1(9Z)/20:4(5Z,8Z,11Z,14Z)/18:1(9Z)); Coenzyme A; Cytidine monophosphate; Cytidine triphosphate; Dihydroxyacetone phosphate; Glycerol 3-phosphate; Hydrogen Ion; LPA(18:2(9Z,12Z)/0:0); Linoleoyl-CoA; NAD; NADH; Oleoyl-CoA; PA(18:2(9Z,12Z)/18:1(9Z)); PG(18:2(9Z,12Z)/18:1(9Z)); PGP(18:2(9Z,12Z)/18:1(9Z)); Phosphate; Pyrophosphate; Water

References:
PMID 16678169, PMID 21173190, PMID 22409430, PMID 18238778, PMID 16460752, PMID 24549054, PMID 7772607, PMID 14702039, PMID 17974005